Lightreactions in an organism or community that the file does not name (part 27 of 52)
Subsystem of Model Exported from COBRA Toolbox (emilpaulitz/PCM), a genome-scale metabolic model of an organism or community that the file does not name. It holds 1629 reactions and 110 genes.

- 2 H2O, water [chloroplast] + 4 H+, proton [chloroplast] + 4 Photon [chloroplast] + 2 Plastoquinone-9 [chloroplast] + 0.0101535 prot_G00236 [chloroplast] + 0.00851752 prot_G00247 [chloroplast] + 0.0043989 prot_G00294 [chloroplast] + 0.00585607 prot_G00357 [chloroplast] + 0.00411388 prot_G00602 [chloroplast] + 0.00354605 prot_G00645 [chloroplast] + 0.00334461 prot_G00899 [chloroplast] + 0.00747528 prot_G01087 [chloroplast] + 0.0106338 prot_G01424 [chloroplast] + 0.0170967 prot_G01606 [chloroplast] + 0.0033811 prot_G01673 [chloroplast] + 0.0118793 prot_G01704 [chloroplast] + 0.0266649 prot_G01748 [chloroplast] + 0.0144323 prot_P56761 [chloroplast] + 0.00342562 prot_P56779 [chloroplast] + 0.00150243 prot_P56781 [chloroplast] + 0.0025454 prot_P56782 [chloroplast] + 0.00239724 prot_P56790 [chloroplast] + 0.00163125 prot_P60129 [chloroplast] + 0.00139477 prot_P61839 [chloroplast] + 0.00161446 prot_P62095 [chloroplast] + 0.00152104 prot_P62100 [chloroplast] + 0.00138054 prot_P62109 [chloroplast] + 0.00172321 prot_P62113 [chloroplast] -> O2, oxygen [chloroplast] + 4 H+, proton [thylakoidLumen] + 2 Plastoquinol-9 [chloroplast]. photosystem II (EC 1.10.3.9), encoded by ATSah_0_CG10040 and ATSah_0_CG10210 and ATSah_0_CG11090 and ATSah_0_CG11100 and ATSah_0_1G15510 and ATSah_0_1G42560 and ATSah_0_1G60130 and ATSah_0_1G70900 and ATSah_0_2G15380 and ATSah_0_2G30860 and ATSah_0_3G30240 and ATSah_0_4G14820 and ATSah_0_5G64760 and AtCg00070 and AtCg00080 and AtCg00220 and AtCg00270 and AtCg00300 and AtCg00550 and AtCg00560 and AtCg00570 and AtCg00580 and AtCg00690 and AtCg00700.
- 2 H2O, water [chloroplast] + 4 H+, proton [chloroplast] + 4 Photon [chloroplast] + 2 Plastoquinone-9 [chloroplast] + 0.0101535 prot_G00236 [chloroplast] + 0.00851752 prot_G00247 [chloroplast] + 0.0043989 prot_G00294 [chloroplast] + 0.00585607 prot_G00357 [chloroplast] + 0.00411388 prot_G00602 [chloroplast] + 0.00354605 prot_G00645 [chloroplast] + 0.00334461 prot_G00899 [chloroplast] + 0.00747528 prot_G01087 [chloroplast] + 0.0106338 prot_G01424 [chloroplast] + 0.0033811 prot_G01701 [chloroplast] + 0.0118793 prot_G01704 [chloroplast] + 0.0170967 prot_G01712 [chloroplast] + 0.0266649 prot_G01722 [chloroplast] + 0.0144323 prot_P56761 [chloroplast] + 0.00342562 prot_P56779 [chloroplast] + 0.00150243 prot_P56781 [chloroplast] + 0.0025454 prot_P56782 [chloroplast] + 0.00239724 prot_P56790 [chloroplast] + 0.00163125 prot_P60129 [chloroplast] + 0.00139477 prot_P61839 [chloroplast] + 0.00161446 prot_P62095 [chloroplast] + 0.00152104 prot_P62100 [chloroplast] + 0.00138054 prot_P62109 [chloroplast] + 0.00172321 prot_P62113 [chloroplast] -> O2, oxygen [chloroplast] + 4 H+, proton [thylakoidLumen] + 2 Plastoquinol-9 [chloroplast]. photosystem II (EC 1.10.3.9), encoded by ATSah_0_CG10040 and ATSah_0_CG10620 and ATSah_0_CG10880 and ATSah_0_CG10890 and ATSah_0_1G15510 and ATSah_0_1G42560 and ATSah_0_1G60130 and ATSah_0_1G70900 and ATSah_0_2G15380 and ATSah_0_2G30860 and ATSah_0_3G30240 and ATSah_0_4G14820 and ATSah_0_5G64760 and AtCg00070 and AtCg00080 and AtCg00220 and AtCg00270 and AtCg00300 and AtCg00550 and AtCg00560 and AtCg00570 and AtCg00580 and AtCg00690 and AtCg00700.
- 2 H2O, water [chloroplast] + 4 H+, proton [chloroplast] + 4 Photon [chloroplast] + 2 Plastoquinone-9 [chloroplast] + 0.0101535 prot_G00236 [chloroplast] + 0.00851752 prot_G00247 [chloroplast] + 0.0043989 prot_G00294 [chloroplast] + 0.00585607 prot_G00357 [chloroplast] + 0.00411388 prot_G00602 [chloroplast] + 0.00354605 prot_G00645 [chloroplast] + 0.00334461 prot_G00899 [chloroplast] + 0.00747528 prot_G01087 [chloroplast] + 0.0106338 prot_G01424 [chloroplast] + 0.0170967 prot_G01637 [chloroplast] + 0.0115563 prot_G01681 [chloroplast] + 0.0033811 prot_G01701 [chloroplast] + 0.0266649 prot_G01748 [chloroplast] + 0.0144323 prot_P56761 [chloroplast] + 0.00342562 prot_P56779 [chloroplast] + 0.00150243 prot_P56781 [chloroplast] + 0.0025454 prot_P56782 [chloroplast] + 0.00239724 prot_P56790 [chloroplast] + 0.00163125 prot_P60129 [chloroplast] + 0.00139477 prot_P61839 [chloroplast] + 0.00161446 prot_P62095 [chloroplast] + 0.00152104 prot_P62100 [chloroplast] + 0.00138054 prot_P62109 [chloroplast] + 0.00172321 prot_P62113 [chloroplast] -> O2, oxygen [chloroplast] + 4 H+, proton [thylakoidLumen] + 2 Plastoquinol-9 [chloroplast]. photosystem II (EC 1.10.3.9), encoded by ATSah_0_CG10210 and ATSah_0_CG10340 and ATSah_0_CG10890 and ATSah_0_CG10980 and ATSah_0_1G15510 and ATSah_0_1G42560 and ATSah_0_1G60130 and ATSah_0_1G70900 and ATSah_0_2G15380 and ATSah_0_2G30860 and ATSah_0_3G30240 and ATSah_0_4G14820 and ATSah_0_5G64760 and AtCg00070 and AtCg00080 and AtCg00220 and AtCg00270 and AtCg00300 and AtCg00550 and AtCg00560 and AtCg00570 and AtCg00580 and AtCg00690 and AtCg00700.
- 2 H2O, water [chloroplast] + 4 H+, proton [chloroplast] + 4 Photon [chloroplast] + 2 Plastoquinone-9 [chloroplast] + 0.0101535 prot_G00236 [chloroplast] + 0.00851752 prot_G00247 [chloroplast] + 0.0043989 prot_G00294 [chloroplast] + 0.00585607 prot_G00357 [chloroplast] + 0.00411388 prot_G00602 [chloroplast] + 0.00354605 prot_G00645 [chloroplast] + 0.00334461 prot_G00899 [chloroplast] + 0.00747528 prot_G01087 [chloroplast] + 0.0106338 prot_G01424 [chloroplast] + 0.0033811 prot_G01591 [chloroplast] + 0.0115563 prot_G01681 [chloroplast] + 0.0170967 prot_G01712 [chloroplast] + 0.0266649 prot_G01748 [chloroplast] + 0.0144323 prot_P56761 [chloroplast] + 0.00342562 prot_P56779 [chloroplast] + 0.00150243 prot_P56781 [chloroplast] + 0.0025454 prot_P56782 [chloroplast] + 0.00239724 prot_P56790 [chloroplast] + 0.00163125 prot_P60129 [chloroplast] + 0.00139477 prot_P61839 [chloroplast] + 0.00161446 prot_P62095 [chloroplast] + 0.00152104 prot_P62100 [chloroplast] + 0.00138054 prot_P62109 [chloroplast] + 0.00172321 prot_P62113 [chloroplast] -> O2, oxygen [chloroplast] + 4 H+, proton [thylakoidLumen] + 2 Plastoquinol-9 [chloroplast]. photosystem II (EC 1.10.3.9), encoded by ATSah_0_CG10210 and ATSah_0_CG10340 and ATSah_0_CG10880 and ATSah_0_CG10990 and ATSah_0_1G15510 and ATSah_0_1G42560 and ATSah_0_1G60130 and ATSah_0_1G70900 and ATSah_0_2G15380 and ATSah_0_2G30860 and ATSah_0_3G30240 and ATSah_0_4G14820 and ATSah_0_5G64760 and AtCg00070 and AtCg00080 and AtCg00220 and AtCg00270 and AtCg00300 and AtCg00550 and AtCg00560 and AtCg00570 and AtCg00580 and AtCg00690 and AtCg00700.
- 2 H2O, water [chloroplast] + 4 H+, proton [chloroplast] + 4 Photon [chloroplast] + 2 Plastoquinone-9 [chloroplast] + 0.0101535 prot_G00236 [chloroplast] + 0.00851752 prot_G00247 [chloroplast] + 0.0043989 prot_G00294 [chloroplast] + 0.00585607 prot_G00357 [chloroplast] + 0.00411388 prot_G00602 [chloroplast] + 0.00354605 prot_G00645 [chloroplast] + 0.00334461 prot_G00899 [chloroplast] + 0.00721216 prot_G00996 [chloroplast] + 0.0106338 prot_G01424 [chloroplast] + 0.0033811 prot_G01591 [chloroplast] + 0.0266649 prot_G01623 [chloroplast] + 0.0170967 prot_G01712 [chloroplast] + 0.0118793 prot_G01719 [chloroplast] + 0.0144323 prot_P56761 [chloroplast] + 0.00342562 prot_P56779 [chloroplast] + 0.00150243 prot_P56781 [chloroplast] + 0.0025454 prot_P56782 [chloroplast] + 0.00239724 prot_P56790 [chloroplast] + 0.00163125 prot_P60129 [chloroplast] + 0.00139477 prot_P61839 [chloroplast] + 0.00161446 prot_P62095 [chloroplast] + 0.00152104 prot_P62100 [chloroplast] + 0.00138054 prot_P62109 [chloroplast] + 0.00172321 prot_P62113 [chloroplast] -> O2, oxygen [chloroplast] + 4 H+, proton [thylakoidLumen] + 2 Plastoquinol-9 [chloroplast]. photosystem II (EC 1.10.3.9), encoded by ATSah_0_CG10560 and ATSah_0_CG10880 and ATSah_0_CG10990 and ATSah_0_CG11620 and ATSah_0_1G15510 and ATSah_0_1G42560 and ATSah_0_1G60130 and ATSah_0_1G70900 and ATSah_0_2G15380 and ATSah_0_2G30860 and ATSah_0_3G30240 and ATSah_0_4G29200 and ATSah_0_5G64760 and AtCg00070 and AtCg00080 and AtCg00220 and AtCg00270 and AtCg00300 and AtCg00550 and AtCg00560 and AtCg00570 and AtCg00580 and AtCg00690 and AtCg00700.
- 2 H2O, water [chloroplast] + 4 H+, proton [chloroplast] + 4 Photon [chloroplast] + 2 Plastoquinone-9 [chloroplast] + 0.0101535 prot_G00236 [chloroplast] + 0.00851752 prot_G00247 [chloroplast] + 0.0043989 prot_G00294 [chloroplast] + 0.00585607 prot_G00357 [chloroplast] + 0.00411388 prot_G00602 [chloroplast] + 0.00354605 prot_G00645 [chloroplast] + 0.00334461 prot_G00899 [chloroplast] + 0.00747528 prot_G01087 [chloroplast] + 0.0106338 prot_G01424 [chloroplast] + 0.0266649 prot_G01579 [chloroplast] + 0.0118793 prot_G01662 [chloroplast] + 0.0033811 prot_G01701 [chloroplast] + 0.0170967 prot_G01712 [chloroplast] + 0.0144323 prot_P56761 [chloroplast] + 0.00342562 prot_P56779 [chloroplast] + 0.00150243 prot_P56781 [chloroplast] + 0.0025454 prot_P56782 [chloroplast] + 0.00239724 prot_P56790 [chloroplast] + 0.00163125 prot_P60129 [chloroplast] + 0.00139477 prot_P61839 [chloroplast] + 0.00161446 prot_P62095 [chloroplast] + 0.00152104 prot_P62100 [chloroplast] + 0.00138054 prot_P62109 [chloroplast] + 0.00172321 prot_P62113 [chloroplast] -> O2, oxygen [chloroplast] + 4 H+, proton [thylakoidLumen] + 2 Plastoquinol-9 [chloroplast]. photosystem II (EC 1.10.3.9), encoded by ATSah_0_CG10150 and ATSah_0_CG10480 and ATSah_0_CG10880 and ATSah_0_CG10890 and ATSah_0_1G15510 and ATSah_0_1G42560 and ATSah_0_1G60130 and ATSah_0_1G70900 and ATSah_0_2G15380 and ATSah_0_2G30860 and ATSah_0_3G30240 and ATSah_0_4G14820 and ATSah_0_5G64760 and AtCg00070 and AtCg00080 and AtCg00220 and AtCg00270 and AtCg00300 and AtCg00550 and AtCg00560 and AtCg00570 and AtCg00580 and AtCg00690 and AtCg00700.
- 2 H2O, water [chloroplast] + 4 H+, proton [chloroplast] + 4 Photon [chloroplast] + 2 Plastoquinone-9 [chloroplast] + 0.0101535 prot_G00236 [chloroplast] + 0.00851752 prot_G00247 [chloroplast] + 0.0043989 prot_G00294 [chloroplast] + 0.00585607 prot_G00357 [chloroplast] + 0.00411388 prot_G00602 [chloroplast] + 0.00354605 prot_G00645 [chloroplast] + 0.00334461 prot_G00899 [chloroplast] + 0.00747528 prot_G01087 [chloroplast] + 0.0106338 prot_G01424 [chloroplast] + 0.0266649 prot_G01579 [chloroplast] + 0.0170967 prot_G01637 [chloroplast] + 0.0033811 prot_G01701 [chloroplast] + 0.0118793 prot_G01704 [chloroplast] + 0.0144323 prot_P56761 [chloroplast] + 0.00342562 prot_P56779 [chloroplast] + 0.00150243 prot_P56781 [chloroplast] + 0.0025454 prot_P56782 [chloroplast] + 0.00239724 prot_P56790 [chloroplast] + 0.00163125 prot_P60129 [chloroplast] + 0.00139477 prot_P61839 [chloroplast] + 0.00161446 prot_P62095 [chloroplast] + 0.00152104 prot_P62100 [chloroplast] + 0.00138054 prot_P62109 [chloroplast] + 0.00172321 prot_P62113 [chloroplast] -> O2, oxygen [chloroplast] + 4 H+, proton [thylakoidLumen] + 2 Plastoquinol-9 [chloroplast]. photosystem II (EC 1.10.3.9), encoded by ATSah_0_CG10040 and ATSah_0_CG10480 and ATSah_0_CG10890 and ATSah_0_CG10980 and ATSah_0_1G15510 and ATSah_0_1G42560 and ATSah_0_1G60130 and ATSah_0_1G70900 and ATSah_0_2G15380 and ATSah_0_2G30860 and ATSah_0_3G30240 and ATSah_0_4G14820 and ATSah_0_5G64760 and AtCg00070 and AtCg00080 and AtCg00220 and AtCg00270 and AtCg00300 and AtCg00550 and AtCg00560 and AtCg00570 and AtCg00580 and AtCg00690 and AtCg00700.
- 2 H2O, water [chloroplast] + 4 H+, proton [chloroplast] + 4 Photon [chloroplast] + 2 Plastoquinone-9 [chloroplast] + 0.0101535 prot_G00236 [chloroplast] + 0.00851752 prot_G00247 [chloroplast] + 0.0043989 prot_G00294 [chloroplast] + 0.00585607 prot_G00357 [chloroplast] + 0.00411388 prot_G00602 [chloroplast] + 0.00354605 prot_G00645 [chloroplast] + 0.00334461 prot_G00899 [chloroplast] + 0.00747528 prot_G01087 [chloroplast] + 0.0106338 prot_G01424 [chloroplast] + 0.0266649 prot_G01579 [chloroplast] + 0.0033811 prot_G01591 [chloroplast] + 0.0118793 prot_G01704 [chloroplast] + 0.0170967 prot_G01712 [chloroplast] + 0.0144323 prot_P56761 [chloroplast] + 0.00342562 prot_P56779 [chloroplast] + 0.00150243 prot_P56781 [chloroplast] + 0.0025454 prot_P56782 [chloroplast] + 0.00239724 prot_P56790 [chloroplast] + 0.00163125 prot_P60129 [chloroplast] + 0.00139477 prot_P61839 [chloroplast] + 0.00161446 prot_P62095 [chloroplast] + 0.00152104 prot_P62100 [chloroplast] + 0.00138054 prot_P62109 [chloroplast] + 0.00172321 prot_P62113 [chloroplast] -> O2, oxygen [chloroplast] + 4 H+, proton [thylakoidLumen] + 2 Plastoquinol-9 [chloroplast]. photosystem II (EC 1.10.3.9), encoded by ATSah_0_CG10040 and ATSah_0_CG10480 and ATSah_0_CG10880 and ATSah_0_CG10990 and ATSah_0_1G15510 and ATSah_0_1G42560 and ATSah_0_1G60130 and ATSah_0_1G70900 and ATSah_0_2G15380 and ATSah_0_2G30860 and ATSah_0_3G30240 and ATSah_0_4G14820 and ATSah_0_5G64760 and AtCg00070 and AtCg00080 and AtCg00220 and AtCg00270 and AtCg00300 and AtCg00550 and AtCg00560 and AtCg00570 and AtCg00580 and AtCg00690 and AtCg00700.
- 2 H2O, water [chloroplast] + 4 H+, proton [chloroplast] + 4 Photon [chloroplast] + 2 Plastoquinone-9 [chloroplast] + 0.0101535 prot_G00236 [chloroplast] + 0.00851752 prot_G00247 [chloroplast] + 0.0043989 prot_G00294 [chloroplast] + 0.00585607 prot_G00357 [chloroplast] + 0.00411388 prot_G00602 [chloroplast] + 0.00354605 prot_G00645 [chloroplast] + 0.00334461 prot_G00899 [chloroplast] + 0.00747528 prot_G01087 [chloroplast] + 0.0106338 prot_G01424 [chloroplast] + 0.0266649 prot_G01623 [chloroplast] + 0.0033811 prot_G01701 [chloroplast] + 0.0118793 prot_G01704 [chloroplast] + 0.0170967 prot_G01712 [chloroplast] + 0.0144323 prot_P56761 [chloroplast] + 0.00342562 prot_P56779 [chloroplast] + 0.00150243 prot_P56781 [chloroplast] + 0.0025454 prot_P56782 [chloroplast] + 0.00239724 prot_P56790 [chloroplast] + 0.00163125 prot_P60129 [chloroplast] + 0.00139477 prot_P61839 [chloroplast] + 0.00161446 prot_P62095 [chloroplast] + 0.00152104 prot_P62100 [chloroplast] + 0.00138054 prot_P62109 [chloroplast] + 0.00172321 prot_P62113 [chloroplast] -> O2, oxygen [chloroplast] + 4 H+, proton [thylakoidLumen] + 2 Plastoquinol-9 [chloroplast]. photosystem II (EC 1.10.3.9), encoded by ATSah_0_CG10040 and ATSah_0_CG10560 and ATSah_0_CG10880 and ATSah_0_CG10890 and ATSah_0_1G15510 and ATSah_0_1G42560 and ATSah_0_1G60130 and ATSah_0_1G70900 and ATSah_0_2G15380 and ATSah_0_2G30860 and ATSah_0_3G30240 and ATSah_0_4G14820 and ATSah_0_5G64760 and AtCg00070 and AtCg00080 and AtCg00220 and AtCg00270 and AtCg00300 and AtCg00550 and AtCg00560 and AtCg00570 and AtCg00580 and AtCg00690 and AtCg00700.
- 2 H2O, water [chloroplast] + 4 H+, proton [chloroplast] + 4 Photon [chloroplast] + 2 Plastoquinone-9 [chloroplast] + 0.0101535 prot_G00236 [chloroplast] + 0.00851752 prot_G00247 [chloroplast] + 0.0043989 prot_G00294 [chloroplast] + 0.00585607 prot_G00357 [chloroplast] + 0.00411388 prot_G00602 [chloroplast] + 0.00354605 prot_G00645 [chloroplast] + 0.00334461 prot_G00899 [chloroplast] + 0.00747528 prot_G01087 [chloroplast] + 0.0106338 prot_G01424 [chloroplast] + 0.0170967 prot_G01606 [chloroplast] + 0.0118793 prot_G01662 [chloroplast] + 0.0033811 prot_G01701 [chloroplast] + 0.0266649 prot_G01748 [chloroplast] + 0.0144323 prot_P56761 [chloroplast] + 0.00342562 prot_P56779 [chloroplast] + 0.00150243 prot_P56781 [chloroplast] + 0.0025454 prot_P56782 [chloroplast] + 0.00239724 prot_P56790 [chloroplast] + 0.00163125 prot_P60129 [chloroplast] + 0.00139477 prot_P61839 [chloroplast] + 0.00161446 prot_P62095 [chloroplast] + 0.00152104 prot_P62100 [chloroplast] + 0.00138054 prot_P62109 [chloroplast] + 0.00172321 prot_P62113 [chloroplast] -> O2, oxygen [chloroplast] + 4 H+, proton [thylakoidLumen] + 2 Plastoquinol-9 [chloroplast]. photosystem II (EC 1.10.3.9), encoded by ATSah_0_CG10150 and ATSah_0_CG10210 and ATSah_0_CG10890 and ATSah_0_CG11090 and ATSah_0_1G15510 and ATSah_0_1G42560 and ATSah_0_1G60130 and ATSah_0_1G70900 and ATSah_0_2G15380 and ATSah_0_2G30860 and ATSah_0_3G30240 and ATSah_0_4G14820 and ATSah_0_5G64760 and AtCg00070 and AtCg00080 and AtCg00220 and AtCg00270 and AtCg00300 and AtCg00550 and AtCg00560 and AtCg00570 and AtCg00580 and AtCg00690 and AtCg00700.
- 2 H2O, water [chloroplast] + 4 H+, proton [chloroplast] + 4 Photon [chloroplast] + 2 Plastoquinone-9 [chloroplast] + 0.0101535 prot_G00236 [chloroplast] + 0.00851752 prot_G00247 [chloroplast] + 0.0043989 prot_G00294 [chloroplast] + 0.00585607 prot_G00357 [chloroplast] + 0.00411388 prot_G00602 [chloroplast] + 0.00354605 prot_G00645 [chloroplast] + 0.00334461 prot_G00899 [chloroplast] + 0.00747528 prot_G01087 [chloroplast] + 0.0106338 prot_G01424 [chloroplast] + 0.0118793 prot_G01662 [chloroplast] + 0.0033811 prot_G01673 [chloroplast] + 0.0170967 prot_G01712 [chloroplast] + 0.0266649 prot_G01748 [chloroplast] + 0.0144323 prot_P56761 [chloroplast] + 0.00342562 prot_P56779 [chloroplast] + 0.00150243 prot_P56781 [chloroplast] + 0.0025454 prot_P56782 [chloroplast] + 0.00239724 prot_P56790 [chloroplast] + 0.00163125 prot_P60129 [chloroplast] + 0.00139477 prot_P61839 [chloroplast] + 0.00161446 prot_P62095 [chloroplast] + 0.00152104 prot_P62100 [chloroplast] + 0.00138054 prot_P62109 [chloroplast] + 0.00172321 prot_P62113 [chloroplast] -> O2, oxygen [chloroplast] + 4 H+, proton [thylakoidLumen] + 2 Plastoquinol-9 [chloroplast]. photosystem II (EC 1.10.3.9), encoded by ATSah_0_CG10150 and ATSah_0_CG10210 and ATSah_0_CG10880 and ATSah_0_CG11100 and ATSah_0_1G15510 and ATSah_0_1G42560 and ATSah_0_1G60130 and ATSah_0_1G70900 and ATSah_0_2G15380 and ATSah_0_2G30860 and ATSah_0_3G30240 and ATSah_0_4G14820 and ATSah_0_5G64760 and AtCg00070 and AtCg00080 and AtCg00220 and AtCg00270 and AtCg00300 and AtCg00550 and AtCg00560 and AtCg00570 and AtCg00580 and AtCg00690 and AtCg00700.
- 2 H2O, water [chloroplast] + 4 H+, proton [chloroplast] + 4 Photon [chloroplast] + 2 Plastoquinone-9 [chloroplast] + 0.0101535 prot_G00236 [chloroplast] + 0.00851752 prot_G00247 [chloroplast] + 0.0043989 prot_G00294 [chloroplast] + 0.00585607 prot_G00357 [chloroplast] + 0.00411388 prot_G00602 [chloroplast] + 0.00354605 prot_G00645 [chloroplast] + 0.00334461 prot_G00899 [chloroplast] + 0.00747528 prot_G01087 [chloroplast] + 0.0106338 prot_G01424 [chloroplast] + 0.0033811 prot_G01591 [chloroplast] + 0.0170967 prot_G01637 [chloroplast] + 0.0118793 prot_G01662 [chloroplast] + 0.0266649 prot_G01748 [chloroplast] + 0.0144323 prot_P56761 [chloroplast] + 0.00342562 prot_P56779 [chloroplast] + 0.00150243 prot_P56781 [chloroplast] + 0.0025454 prot_P56782 [chloroplast] + 0.00239724 prot_P56790 [chloroplast] + 0.00163125 prot_P60129 [chloroplast] + 0.00139477 prot_P61839 [chloroplast] + 0.00161446 prot_P62095 [chloroplast] + 0.00152104 prot_P62100 [chloroplast] + 0.00138054 prot_P62109 [chloroplast] + 0.00172321 prot_P62113 [chloroplast] -> O2, oxygen [chloroplast] + 4 H+, proton [thylakoidLumen] + 2 Plastoquinol-9 [chloroplast]. photosystem II (EC 1.10.3.9), encoded by ATSah_0_CG10150 and ATSah_0_CG10210 and ATSah_0_CG10980 and ATSah_0_CG10990 and ATSah_0_1G15510 and ATSah_0_1G42560 and ATSah_0_1G60130 and ATSah_0_1G70900 and ATSah_0_2G15380 and ATSah_0_2G30860 and ATSah_0_3G30240 and ATSah_0_4G14820 and ATSah_0_5G64760 and AtCg00070 and AtCg00080 and AtCg00220 and AtCg00270 and AtCg00300 and AtCg00550 and AtCg00560 and AtCg00570 and AtCg00580 and AtCg00690 and AtCg00700.
- 2 H2O, water [chloroplast] + 4 H+, proton [chloroplast] + 4 Photon [chloroplast] + 2 Plastoquinone-9 [chloroplast] + 0.0101535 prot_G00236 [chloroplast] + 0.00851752 prot_G00247 [chloroplast] + 0.0043989 prot_G00294 [chloroplast] + 0.00585607 prot_G00357 [chloroplast] + 0.00411388 prot_G00602 [chloroplast] + 0.00354605 prot_G00645 [chloroplast] + 0.00334461 prot_G00899 [chloroplast] + 0.00747528 prot_G01087 [chloroplast] + 0.0106338 prot_G01424 [chloroplast] + 0.0033811 prot_G01591 [chloroplast] + 0.0170967 prot_G01606 [chloroplast] + 0.0118793 prot_G01704 [chloroplast] + 0.0266649 prot_G01748 [chloroplast] + 0.0144323 prot_P56761 [chloroplast] + 0.00342562 prot_P56779 [chloroplast] + 0.00150243 prot_P56781 [chloroplast] + 0.0025454 prot_P56782 [chloroplast] + 0.00239724 prot_P56790 [chloroplast] + 0.00163125 prot_P60129 [chloroplast] + 0.00139477 prot_P61839 [chloroplast] + 0.00161446 prot_P62095 [chloroplast] + 0.00152104 prot_P62100 [chloroplast] + 0.00138054 prot_P62109 [chloroplast] + 0.00172321 prot_P62113 [chloroplast] -> O2, oxygen [chloroplast] + 4 H+, proton [thylakoidLumen] + 2 Plastoquinol-9 [chloroplast]. photosystem II (EC 1.10.3.9), encoded by ATSah_0_CG10040 and ATSah_0_CG10210 and ATSah_0_CG10990 and ATSah_0_CG11090 and ATSah_0_1G15510 and ATSah_0_1G42560 and ATSah_0_1G60130 and ATSah_0_1G70900 and ATSah_0_2G15380 and ATSah_0_2G30860 and ATSah_0_3G30240 and ATSah_0_4G14820 and ATSah_0_5G64760 and AtCg00070 and AtCg00080 and AtCg00220 and AtCg00270 and AtCg00300 and AtCg00550 and AtCg00560 and AtCg00570 and AtCg00580 and AtCg00690 and AtCg00700.
- 2 H2O, water [chloroplast] + 4 H+, proton [chloroplast] + 4 Photon [chloroplast] + 2 Plastoquinone-9 [chloroplast] + 0.0101535 prot_G00236 [chloroplast] + 0.00851752 prot_G00247 [chloroplast] + 0.0043989 prot_G00294 [chloroplast] + 0.00585607 prot_G00357 [chloroplast] + 0.00411388 prot_G00602 [chloroplast] + 0.00354605 prot_G00645 [chloroplast] + 0.00334461 prot_G00899 [chloroplast] + 0.00747528 prot_G01087 [chloroplast] + 0.0106338 prot_G01424 [chloroplast] + 0.0170967 prot_G01637 [chloroplast] + 0.0033811 prot_G01673 [chloroplast] + 0.0118793 prot_G01704 [chloroplast] + 0.0266649 prot_G01748 [chloroplast] + 0.0144323 prot_P56761 [chloroplast] + 0.00342562 prot_P56779 [chloroplast] + 0.00150243 prot_P56781 [chloroplast] + 0.0025454 prot_P56782 [chloroplast] + 0.00239724 prot_P56790 [chloroplast] + 0.00163125 prot_P60129 [chloroplast] + 0.00139477 prot_P61839 [chloroplast] + 0.00161446 prot_P62095 [chloroplast] + 0.00152104 prot_P62100 [chloroplast] + 0.00138054 prot_P62109 [chloroplast] + 0.00172321 prot_P62113 [chloroplast] -> O2, oxygen [chloroplast] + 4 H+, proton [thylakoidLumen] + 2 Plastoquinol-9 [chloroplast]. photosystem II (EC 1.10.3.9), encoded by ATSah_0_CG10040 and ATSah_0_CG10210 and ATSah_0_CG10980 and ATSah_0_CG11100 and ATSah_0_1G15510 and ATSah_0_1G42560 and ATSah_0_1G60130 and ATSah_0_1G70900 and ATSah_0_2G15380 and ATSah_0_2G30860 and ATSah_0_3G30240 and ATSah_0_4G14820 and ATSah_0_5G64760 and AtCg00070 and AtCg00080 and AtCg00220 and AtCg00270 and AtCg00300 and AtCg00550 and AtCg00560 and AtCg00570 and AtCg00580 and AtCg00690 and AtCg00700.
- 2 H2O, water [chloroplast] + 4 H+, proton [chloroplast] + 4 Photon [chloroplast] + 2 Plastoquinone-9 [chloroplast] + 0.0101535 prot_G00236 [chloroplast] + 0.00851752 prot_G00247 [chloroplast] + 0.0043989 prot_G00294 [chloroplast] + 0.00585607 prot_G00357 [chloroplast] + 0.00411388 prot_G00602 [chloroplast] + 0.00354605 prot_G00645 [chloroplast] + 0.00334461 prot_G00899 [chloroplast] + 0.00747528 prot_G01087 [chloroplast] + 0.0106338 prot_G01424 [chloroplast] + 0.0115563 prot_G01681 [chloroplast] + 0.0033811 prot_G01701 [chloroplast] + 0.0170967 prot_G01712 [chloroplast] + 0.0266649 prot_G01748 [chloroplast] + 0.0144323 prot_P56761 [chloroplast] + 0.00342562 prot_P56779 [chloroplast] + 0.00150243 prot_P56781 [chloroplast] + 0.0025454 prot_P56782 [chloroplast] + 0.00239724 prot_P56790 [chloroplast] + 0.00163125 prot_P60129 [chloroplast] + 0.00139477 prot_P61839 [chloroplast] + 0.00161446 prot_P62095 [chloroplast] + 0.00152104 prot_P62100 [chloroplast] + 0.00138054 prot_P62109 [chloroplast] + 0.00172321 prot_P62113 [chloroplast] -> O2, oxygen [chloroplast] + 4 H+, proton [thylakoidLumen] + 2 Plastoquinol-9 [chloroplast]. photosystem II (EC 1.10.3.9), encoded by ATSah_0_CG10210 and ATSah_0_CG10340 and ATSah_0_CG10880 and ATSah_0_CG10890 and ATSah_0_1G15510 and ATSah_0_1G42560 and ATSah_0_1G60130 and ATSah_0_1G70900 and ATSah_0_2G15380 and ATSah_0_2G30860 and ATSah_0_3G30240 and ATSah_0_4G14820 and ATSah_0_5G64760 and AtCg00070 and AtCg00080 and AtCg00220 and AtCg00270 and AtCg00300 and AtCg00550 and AtCg00560 and AtCg00570 and AtCg00580 and AtCg00690 and AtCg00700.
- 2 H2O, water [chloroplast] + 4 H+, proton [chloroplast] + 4 Photon [chloroplast] + 2 Plastoquinone-9 [chloroplast] + 0.0101535 prot_G00236 [chloroplast] + 0.00851752 prot_G00247 [chloroplast] + 0.0043989 prot_G00294 [chloroplast] + 0.00585607 prot_G00357 [chloroplast] + 0.00411388 prot_G00602 [chloroplast] + 0.00354605 prot_G00645 [chloroplast] + 0.00334461 prot_G00899 [chloroplast] + 0.00721216 prot_G00996 [chloroplast] + 0.0106338 prot_G01424 [chloroplast] + 0.0170967 prot_G01606 [chloroplast] + 0.0118793 prot_G01693 [chloroplast] + 0.0033811 prot_G01701 [chloroplast] + 0.0266649 prot_G01722 [chloroplast] + 0.0144323 prot_P56761 [chloroplast] + 0.00342562 prot_P56779 [chloroplast] + 0.00150243 prot_P56781 [chloroplast] + 0.0025454 prot_P56782 [chloroplast] + 0.00239724 prot_P56790 [chloroplast] + 0.00163125 prot_P60129 [chloroplast] + 0.00139477 prot_P61839 [chloroplast] + 0.00161446 prot_P62095 [chloroplast] + 0.00152104 prot_P62100 [chloroplast] + 0.00138054 prot_P62109 [chloroplast] + 0.00172321 prot_P62113 [chloroplast] -> O2, oxygen [chloroplast] + 4 H+, proton [thylakoidLumen] + 2 Plastoquinol-9 [chloroplast]. photosystem II (EC 1.10.3.9), encoded by ATSah_0_CG10620 and ATSah_0_CG10890 and ATSah_0_CG11090 and ATSah_0_CG11420 and ATSah_0_1G15510 and ATSah_0_1G42560 and ATSah_0_1G60130 and ATSah_0_1G70900 and ATSah_0_2G15380 and ATSah_0_2G30860 and ATSah_0_3G30240 and ATSah_0_4G29200 and ATSah_0_5G64760 and AtCg00070 and AtCg00080 and AtCg00220 and AtCg00270 and AtCg00300 and AtCg00550 and AtCg00560 and AtCg00570 and AtCg00580 and AtCg00690 and AtCg00700.
- 2 H2O, water [chloroplast] + 4 H+, proton [chloroplast] + 4 Photon [chloroplast] + 2 Plastoquinone-9 [chloroplast] + 0.0101535 prot_G00236 [chloroplast] + 0.00851752 prot_G00247 [chloroplast] + 0.0043989 prot_G00294 [chloroplast] + 0.00585607 prot_G00357 [chloroplast] + 0.00411388 prot_G00602 [chloroplast] + 0.00354605 prot_G00645 [chloroplast] + 0.00334461 prot_G00899 [chloroplast] + 0.00747528 prot_G01087 [chloroplast] + 0.0106338 prot_G01424 [chloroplast] + 0.0266649 prot_G01579 [chloroplast] + 0.0033811 prot_G01701 [chloroplast] + 0.0118793 prot_G01704 [chloroplast] + 0.0170967 prot_G01712 [chloroplast] + 0.0144323 prot_P56761 [chloroplast] + 0.00342562 prot_P56779 [chloroplast] + 0.00150243 prot_P56781 [chloroplast] + 0.0025454 prot_P56782 [chloroplast] + 0.00239724 prot_P56790 [chloroplast] + 0.00163125 prot_P60129 [chloroplast] + 0.00139477 prot_P61839 [chloroplast] + 0.00161446 prot_P62095 [chloroplast] + 0.00152104 prot_P62100 [chloroplast] + 0.00138054 prot_P62109 [chloroplast] + 0.00172321 prot_P62113 [chloroplast] -> O2, oxygen [chloroplast] + 4 H+, proton [thylakoidLumen] + 2 Plastoquinol-9 [chloroplast]. photosystem II (EC 1.10.3.9), encoded by ATSah_0_CG10040 and ATSah_0_CG10480 and ATSah_0_CG10880 and ATSah_0_CG10890 and ATSah_0_1G15510 and ATSah_0_1G42560 and ATSah_0_1G60130 and ATSah_0_1G70900 and ATSah_0_2G15380 and ATSah_0_2G30860 and ATSah_0_3G30240 and ATSah_0_4G14820 and ATSah_0_5G64760 and AtCg00070 and AtCg00080 and AtCg00220 and AtCg00270 and AtCg00300 and AtCg00550 and AtCg00560 and AtCg00570 and AtCg00580 and AtCg00690 and AtCg00700.
- 2 H2O, water [chloroplast] + 4 H+, proton [chloroplast] + 4 Photon [chloroplast] + 2 Plastoquinone-9 [chloroplast] + 0.0101535 prot_G00236 [chloroplast] + 0.00851752 prot_G00247 [chloroplast] + 0.0043989 prot_G00294 [chloroplast] + 0.00585607 prot_G00357 [chloroplast] + 0.00411388 prot_G00602 [chloroplast] + 0.00354605 prot_G00645 [chloroplast] + 0.00334461 prot_G00899 [chloroplast] + 0.00747528 prot_G01087 [chloroplast] + 0.0106338 prot_G01424 [chloroplast] + 0.0170967 prot_G01637 [chloroplast] + 0.0118793 prot_G01662 [chloroplast] + 0.0033811 prot_G01701 [chloroplast] + 0.0266649 prot_G01748 [chloroplast] + 0.0144323 prot_P56761 [chloroplast] + 0.00342562 prot_P56779 [chloroplast] + 0.00150243 prot_P56781 [chloroplast] + 0.0025454 prot_P56782 [chloroplast] + 0.00239724 prot_P56790 [chloroplast] + 0.00163125 prot_P60129 [chloroplast] + 0.00139477 prot_P61839 [chloroplast] + 0.00161446 prot_P62095 [chloroplast] + 0.00152104 prot_P62100 [chloroplast] + 0.00138054 prot_P62109 [chloroplast] + 0.00172321 prot_P62113 [chloroplast] -> O2, oxygen [chloroplast] + 4 H+, proton [thylakoidLumen] + 2 Plastoquinol-9 [chloroplast]. photosystem II (EC 1.10.3.9), encoded by ATSah_0_CG10150 and ATSah_0_CG10210 and ATSah_0_CG10890 and ATSah_0_CG10980 and ATSah_0_1G15510 and ATSah_0_1G42560 and ATSah_0_1G60130 and ATSah_0_1G70900 and ATSah_0_2G15380 and ATSah_0_2G30860 and ATSah_0_3G30240 and ATSah_0_4G14820 and ATSah_0_5G64760 and AtCg00070 and AtCg00080 and AtCg00220 and AtCg00270 and AtCg00300 and AtCg00550 and AtCg00560 and AtCg00570 and AtCg00580 and AtCg00690 and AtCg00700.
- 2 H2O, water [chloroplast] + 4 H+, proton [chloroplast] + 4 Photon [chloroplast] + 2 Plastoquinone-9 [chloroplast] + 0.0101535 prot_G00236 [chloroplast] + 0.00851752 prot_G00247 [chloroplast] + 0.0043989 prot_G00294 [chloroplast] + 0.00585607 prot_G00357 [chloroplast] + 0.00411388 prot_G00602 [chloroplast] + 0.00354605 prot_G00645 [chloroplast] + 0.00334461 prot_G00899 [chloroplast] + 0.00747528 prot_G01087 [chloroplast] + 0.0106338 prot_G01424 [chloroplast] + 0.0033811 prot_G01591 [chloroplast] + 0.0118793 prot_G01662 [chloroplast] + 0.0170967 prot_G01712 [chloroplast] + 0.0266649 prot_G01748 [chloroplast] + 0.0144323 prot_P56761 [chloroplast] + 0.00342562 prot_P56779 [chloroplast] + 0.00150243 prot_P56781 [chloroplast] + 0.0025454 prot_P56782 [chloroplast] + 0.00239724 prot_P56790 [chloroplast] + 0.00163125 prot_P60129 [chloroplast] + 0.00139477 prot_P61839 [chloroplast] + 0.00161446 prot_P62095 [chloroplast] + 0.00152104 prot_P62100 [chloroplast] + 0.00138054 prot_P62109 [chloroplast] + 0.00172321 prot_P62113 [chloroplast] -> O2, oxygen [chloroplast] + 4 H+, proton [thylakoidLumen] + 2 Plastoquinol-9 [chloroplast]. photosystem II (EC 1.10.3.9), encoded by ATSah_0_CG10150 and ATSah_0_CG10210 and ATSah_0_CG10880 and ATSah_0_CG10990 and ATSah_0_1G15510 and ATSah_0_1G42560 and ATSah_0_1G60130 and ATSah_0_1G70900 and ATSah_0_2G15380 and ATSah_0_2G30860 and ATSah_0_3G30240 and ATSah_0_4G14820 and ATSah_0_5G64760 and AtCg00070 and AtCg00080 and AtCg00220 and AtCg00270 and AtCg00300 and AtCg00550 and AtCg00560 and AtCg00570 and AtCg00580 and AtCg00690 and AtCg00700.
- 2 H2O, water [chloroplast] + 4 H+, proton [chloroplast] + 4 Photon [chloroplast] + 2 Plastoquinone-9 [chloroplast] + 0.0101535 prot_G00236 [chloroplast] + 0.00851752 prot_G00247 [chloroplast] + 0.0043989 prot_G00294 [chloroplast] + 0.00585607 prot_G00357 [chloroplast] + 0.00411388 prot_G00602 [chloroplast] + 0.00354605 prot_G00645 [chloroplast] + 0.00334461 prot_G00899 [chloroplast] + 0.00747528 prot_G01087 [chloroplast] + 0.0106338 prot_G01424 [chloroplast] + 0.0170967 prot_G01606 [chloroplast] + 0.0033811 prot_G01701 [chloroplast] + 0.0118793 prot_G01704 [chloroplast] + 0.0266649 prot_G01748 [chloroplast] + 0.0144323 prot_P56761 [chloroplast] + 0.00342562 prot_P56779 [chloroplast] + 0.00150243 prot_P56781 [chloroplast] + 0.0025454 prot_P56782 [chloroplast] + 0.00239724 prot_P56790 [chloroplast] + 0.00163125 prot_P60129 [chloroplast] + 0.00139477 prot_P61839 [chloroplast] + 0.00161446 prot_P62095 [chloroplast] + 0.00152104 prot_P62100 [chloroplast] + 0.00138054 prot_P62109 [chloroplast] + 0.00172321 prot_P62113 [chloroplast] -> O2, oxygen [chloroplast] + 4 H+, proton [thylakoidLumen] + 2 Plastoquinol-9 [chloroplast]. photosystem II (EC 1.10.3.9), encoded by ATSah_0_CG10040 and ATSah_0_CG10210 and ATSah_0_CG10890 and ATSah_0_CG11090 and ATSah_0_1G15510 and ATSah_0_1G42560 and ATSah_0_1G60130 and ATSah_0_1G70900 and ATSah_0_2G15380 and ATSah_0_2G30860 and ATSah_0_3G30240 and ATSah_0_4G14820 and ATSah_0_5G64760 and AtCg00070 and AtCg00080 and AtCg00220 and AtCg00270 and AtCg00300 and AtCg00550 and AtCg00560 and AtCg00570 and AtCg00580 and AtCg00690 and AtCg00700.
- 2 H2O, water [chloroplast] + 4 H+, proton [chloroplast] + 4 Photon [chloroplast] + 2 Plastoquinone-9 [chloroplast] + 0.0101535 prot_G00236 [chloroplast] + 0.00851752 prot_G00247 [chloroplast] + 0.0043989 prot_G00294 [chloroplast] + 0.00585607 prot_G00357 [chloroplast] + 0.00411388 prot_G00602 [chloroplast] + 0.00354605 prot_G00645 [chloroplast] + 0.00334461 prot_G00899 [chloroplast] + 0.00747528 prot_G01087 [chloroplast] + 0.0106338 prot_G01424 [chloroplast] + 0.0033811 prot_G01673 [chloroplast] + 0.0118793 prot_G01704 [chloroplast] + 0.0170967 prot_G01712 [chloroplast] + 0.0266649 prot_G01748 [chloroplast] + 0.0144323 prot_P56761 [chloroplast] + 0.00342562 prot_P56779 [chloroplast] + 0.00150243 prot_P56781 [chloroplast] + 0.0025454 prot_P56782 [chloroplast] + 0.00239724 prot_P56790 [chloroplast] + 0.00163125 prot_P60129 [chloroplast] + 0.00139477 prot_P61839 [chloroplast] + 0.00161446 prot_P62095 [chloroplast] + 0.00152104 prot_P62100 [chloroplast] + 0.00138054 prot_P62109 [chloroplast] + 0.00172321 prot_P62113 [chloroplast] -> O2, oxygen [chloroplast] + 4 H+, proton [thylakoidLumen] + 2 Plastoquinol-9 [chloroplast]. photosystem II (EC 1.10.3.9), encoded by ATSah_0_CG10040 and ATSah_0_CG10210 and ATSah_0_CG10880 and ATSah_0_CG11100 and ATSah_0_1G15510 and ATSah_0_1G42560 and ATSah_0_1G60130 and ATSah_0_1G70900 and ATSah_0_2G15380 and ATSah_0_2G30860 and ATSah_0_3G30240 and ATSah_0_4G14820 and ATSah_0_5G64760 and AtCg00070 and AtCg00080 and AtCg00220 and AtCg00270 and AtCg00300 and AtCg00550 and AtCg00560 and AtCg00570 and AtCg00580 and AtCg00690 and AtCg00700.
- 2 H2O, water [chloroplast] + 4 H+, proton [chloroplast] + 4 Photon [chloroplast] + 2 Plastoquinone-9 [chloroplast] + 0.0101535 prot_G00236 [chloroplast] + 0.00851752 prot_G00247 [chloroplast] + 0.0043989 prot_G00294 [chloroplast] + 0.00585607 prot_G00357 [chloroplast] + 0.00411388 prot_G00602 [chloroplast] + 0.00354605 prot_G00645 [chloroplast] + 0.00334461 prot_G00899 [chloroplast] + 0.00747528 prot_G01087 [chloroplast] + 0.0106338 prot_G01424 [chloroplast] + 0.0033811 prot_G01591 [chloroplast] + 0.0170967 prot_G01637 [chloroplast] + 0.0118793 prot_G01704 [chloroplast] + 0.0266649 prot_G01748 [chloroplast] + 0.0144323 prot_P56761 [chloroplast] + 0.00342562 prot_P56779 [chloroplast] + 0.00150243 prot_P56781 [chloroplast] + 0.0025454 prot_P56782 [chloroplast] + 0.00239724 prot_P56790 [chloroplast] + 0.00163125 prot_P60129 [chloroplast] + 0.00139477 prot_P61839 [chloroplast] + 0.00161446 prot_P62095 [chloroplast] + 0.00152104 prot_P62100 [chloroplast] + 0.00138054 prot_P62109 [chloroplast] + 0.00172321 prot_P62113 [chloroplast] -> O2, oxygen [chloroplast] + 4 H+, proton [thylakoidLumen] + 2 Plastoquinol-9 [chloroplast]. photosystem II (EC 1.10.3.9), encoded by ATSah_0_CG10040 and ATSah_0_CG10210 and ATSah_0_CG10980 and ATSah_0_CG10990 and ATSah_0_1G15510 and ATSah_0_1G42560 and ATSah_0_1G60130 and ATSah_0_1G70900 and ATSah_0_2G15380 and ATSah_0_2G30860 and ATSah_0_3G30240 and ATSah_0_4G14820 and ATSah_0_5G64760 and AtCg00070 and AtCg00080 and AtCg00220 and AtCg00270 and AtCg00300 and AtCg00550 and AtCg00560 and AtCg00570 and AtCg00580 and AtCg00690 and AtCg00700.
- 2 H2O, water [chloroplast] + 4 H+, proton [chloroplast] + 4 Photon [chloroplast] + 2 Plastoquinone-9 [chloroplast] + 0.0101535 prot_G00236 [chloroplast] + 0.00851752 prot_G00247 [chloroplast] + 0.0043989 prot_G00294 [chloroplast] + 0.00585607 prot_G00357 [chloroplast] + 0.00411388 prot_G00602 [chloroplast] + 0.00354605 prot_G00645 [chloroplast] + 0.00334461 prot_G00899 [chloroplast] + 0.00747528 prot_G01087 [chloroplast] + 0.0106338 prot_G01424 [chloroplast] + 0.0118793 prot_G01662 [chloroplast] + 0.0033811 prot_G01701 [chloroplast] + 0.0170967 prot_G01712 [chloroplast] + 0.0266649 prot_G01748 [chloroplast] + 0.0144323 prot_P56761 [chloroplast] + 0.00342562 prot_P56779 [chloroplast] + 0.00150243 prot_P56781 [chloroplast] + 0.0025454 prot_P56782 [chloroplast] + 0.00239724 prot_P56790 [chloroplast] + 0.00163125 prot_P60129 [chloroplast] + 0.00139477 prot_P61839 [chloroplast] + 0.00161446 prot_P62095 [chloroplast] + 0.00152104 prot_P62100 [chloroplast] + 0.00138054 prot_P62109 [chloroplast] + 0.00172321 prot_P62113 [chloroplast] -> O2, oxygen [chloroplast] + 4 H+, proton [thylakoidLumen] + 2 Plastoquinol-9 [chloroplast]. photosystem II (EC 1.10.3.9), encoded by ATSah_0_CG10150 and ATSah_0_CG10210 and ATSah_0_CG10880 and ATSah_0_CG10890 and ATSah_0_1G15510 and ATSah_0_1G42560 and ATSah_0_1G60130 and ATSah_0_1G70900 and ATSah_0_2G15380 and ATSah_0_2G30860 and ATSah_0_3G30240 and ATSah_0_4G14820 and ATSah_0_5G64760 and AtCg00070 and AtCg00080 and AtCg00220 and AtCg00270 and AtCg00300 and AtCg00550 and AtCg00560 and AtCg00570 and AtCg00580 and AtCg00690 and AtCg00700.